Latilactobacillus_curvatus_ELA204096_testmultiplegenomes (TheMEMOLab/SalmonMicrobialGenomeAtlas_SMGA): Exchange and demand reactions
Organism: Latilactobacillus curvatus
5 reactions.

Boundary reactions, extracellular space, both ways: 5-Amino-4-oxopentanoate; N-Acetylmuramate; Methane; Enterochelin; Fe-enterobactin.